model (Naufal-Alif28/KPN_GENRE): Alternate Carbon Metabolism
Organism: Klebsiella pneumoniae subsp. pneumoniae MGH 78578
13 reactions and 17 genes.
The model file names no subsystems; reactions are grouped by the subsystem or pathway that their identifiers have in BiGG, VMH, KEGG or MetaCyc, so a group may be only a fragment of its pathway.

- D-Ribulose 5-phosphate -> D-Arabinose 5-phosphate in the cytosol. Arabinose-5-phosphate isomerase (EC 5.3.1.13), encoded by gutQ [KPN_03043] or yrbH [KPN_03607]. Rhea 23105, 23107; KEGG R01530; MetaNetX MNXR95132.
- Dihydroxyacetone + Phosphoenolpyruvate -> Dihydroxyacetone phosphate + Pyruvate in the cytosol. Dihydroxyacetone phosphotransferase (EC 2.7.1.121), encoded by dhaL [KPN_03496] and dhaK [KPN_03495] and ptsI [KPN_02763] and dhaM [KPN_03497] and ptsH [KPN_02762]. Rhea 18383, 18382; KEGG R01012; MetaNetX MNXR97364.
- Dihydroxyacetone phosphate + H+ + NADPH -> Glycerol 3-phosphate + NADP+ in the cytosol. Glycerol-3-phosphate dehydrogenase (NADP) (EC 1.1.1.94), encoded by gpsA [KPN_03952]. Rhea 11096, 11099; KEGG R00844; MetaNetX MNXR99877.
- ATP C10H12N5O13P3 + Glycerol -> ADP C10H12N5O10P2 + Glycerol 3-phosphate + H+ in the cytosol. Glycerol kinase (EC 2.7.1.30), encoded by glpK [KPN_04011]. Rhea 21644, 21645; KEGG R00847; MetaNetX MNXR100348.
- D-Fructose 6-phosphate -> D-Mannose 6-phosphate in the cytosol. Mannose-6-phosphate isomerase (EC 5.3.1.8), encoded by manA [KPN_01515]. KEGG R01819; MetaNetX MNXR101382.
- D-Mannose 6-phosphate -> D-Mannose 1-phosphate in the cytosol. Phosphomannomutase (EC 5.4.2.8), no gene assigned. Rhea 11141, 11143; KEGG R01818; MetaNetX MNXR101729.
- D-Glucose 6-phosphate -> D-Glucose 1-phosphate in the cytosol. Phosphoglucomutase (EC 5.4.2.2, 5.4.2.8, 5.4.2.5), encoded by yqaB [KPN_03021] or pgm [KPN_00711]. KEGG R08639; MetaNetX MNXR102548.
- D-Glucose 1-phosphate + UDPgalactose -> Alpha-D-Galactose 1-phosphate + UDPglucose in the cytosol. UDPglucose--hexose-1-phosphate uridylyltransferase (EC 2.7.7.12), encoded by galT [KPN_00772]. Rhea 13989, 13991; KEGG R00955; MetaNetX MNXR143436.
- ADP C10H12N5O10P2 + Alpha-D-Galactose 1-phosphate + H+ -> ATP C10H12N5O13P3 + D-Galactose in the cytosol. Galactokinase (EC 2.7.1.6), encoded by galK [KPN_00771]. Rhea 13556, 13554; KEGG R01092; MetaNetX MNXR99985.
- UDPglucose -> UDPgalactose in the cytosol. UDPglucose 4-epimerase (EC 5.1.3.2), encoded by galE [KPN_00773]. Rhea 22170, 22168; KEGG R00291; MetaNetX MNXR143428.
- Alpha-D-Ribose 1-phosphate <-> Alpha-D-Ribose 5-phosphate in the cytosol. Phosphopentomutase (EC 5.4.2.7, 5.4.2.2), encoded by deoB [KPN_04839]. MetaNetX MNXR103115.
- 2-Deoxy-D-ribose 1-phosphate <-> 2-Deoxy-D-ribose 5-phosphate in the cytosol. Phosphopentomutase 2 (deoxyribose) (EC 5.4.2.7), encoded by deoB [KPN_04839]. Rhea 25208, 27660; KEGG R02749; MetaNetX MNXR103116.
- 2-Deoxy-D-ribose 5-phosphate -> Acetaldehyde + Glyceraldehyde 3-phosphate in the cytosol. Deoxyribose-phosphate aldolase (EC 4.1.2.4), encoded by deoC [KPN_04837]. Rhea 12823, 12822; KEGG R01066; MetaNetX MNXR97787.